Oxidative Phosphorylation in an organism or community that the file does not name
Subsystem of EhellemATCC50504 (maureencarey/paradigm), a genome-scale metabolic model of an organism or community that the file does not name. It holds 6 reactions and 8 genes.
The model file names no subsystems; reactions are grouped by the subsystem or pathway that their identifiers have in BiGG, VMH, KEGG or MetaCyc, so a group may be only a fragment of its pathway.

- H+ + NADPH + Oxidized thioredoxin → NADP+ + Reduced thioredoxin in the cytosol. Thioredoxin reductase (NADPH) (EC 1.6.4.5, 1.8.1.9), encoded by EHEL_020860-t26_1-p1. KEGG R02016; MetaNetX MNXR104766.
- Glycerol 3-phosphate + Menaquinone 8 → Dihydroxyacetone phosphate + Menaquinol 8 in the cytosol. Glycerol-3-phosphate dehydrogenase (menaquinone-8), encoded by EHEL_100880-t26_1-p1. Rhea 29225, 29223; MetaNetX MNXR99881.
- Glycerol 3-phosphate + Ubiquinone-8 → Dihydroxyacetone phosphate + Ubiquinol-8 in the cytosol. Glycerol-3-phosphate dehydrogenase (ubiquinone-8), encoded by EHEL_100880-t26_1-p1. Rhea 28752, 28751; MetaNetX MNXR99880.
- ATP [cytosol] + Calcium [extracellular space] + H2O [cytosol] → ADP [cytosol] + Calcium [cytosol] + H+ [cytosol] + Phosphate [cytosol]. Calcium transport via ABC system (EC 3.6.3.8), encoded by EHEL_020260-t26_1-p1 or EHEL_091220-t26_1-p1. Rhea 18106, 18108; MetaNetX MNXR96434.
- 2-Demethylmenaquinone 8 + Glycerol 3-phosphate → 2-Demethylmenaquinol 8 + Dihydroxyacetone phosphate in the cytosol. Glycerol-3-phosphate dehydrogenase (demethylmenaquinone-8) (EC 1.1.99.5), encoded by EHEL_100880-t26_1-p1. MetaNetX MNXR99882.
- ADP [cytosol] + 4 H+ [extracellular space] + Phosphate [cytosol] → ATP [cytosol] + H2O [cytosol] + 3 H+ [cytosol]. ATP synthase (four protons for one ATP) (EC 3.6.3.14), encoded by (EHEL_091820-t26_1-p1 and EHEL_100110-t26_1-p1 and EHEL_101050-t26_1-p1 and EHEL_111170-t26_1-p1) or (EHEL_091820-t26_1-p1 and EHEL_100110-t26_1-p1 and EHEL_101050-t26_1-p1) or (EHEL_100110-t26_1-p1 and EHEL_101050-t26_1-p1 and EHEL_111170-t26_1-p1) or (EHEL_100110-t26_1-p1 and EHEL_101050-t26_1-p1) or (EHEL_101050-t26_1-p1 and EHEL_101050-t26_1-p1) or EHEL_101050-t26_1-p1. MetaNetX MNXR96136.

Genes: EHEL_020860-t26_1-p1, EHEL_100880-t26_1-p1, EHEL_020260-t26_1-p1, EHEL_091220-t26_1-p1, EHEL_091820-t26_1-p1, EHEL_100110-t26_1-p1, EHEL_101050-t26_1-p1, EHEL_111170-t26_1-p1